Pathway: Alanine, aspartate and glutamate metabolism - Listeria monocytogenes SLCC7179 (serotype 3a)
KEGG pathway lmos00250
Organism: Listeria monocytogenes SLCC7179 (serotype 3a) (Prokaryotes > Bacteria > Bacilli > Listeria)
Projected from a reference pathway through KEGG orthologs, so not all of it need apply to this organism.
Class: Metabolism > Amino acid metabolism

GABA (gamma-Aminobutyrate) shunt (module M00027, partly present):
1. L-Glutamate => 4-Aminobutanoate. L-Glutamate <=> 4-Aminobutanoate + CO2 (R00261, EC 4.1.1.15). Catalysed by glutamate decarboxylase: gadG (LMOSLCC7179_2278), gadB (LMOSLCC7179_2345).
2. 4-Aminobutanoate <=> Succinate semialdehyde. Reaction R01648 or R10178. No gene is listed for this step.
3. Succinate semialdehyde => Succinate. Succinate semialdehyde + NAD+ + H2O <=> Succinate + NADH + H+ (R00713, EC 1.2.1.16). Catalysed by succinate-semialdehyde dehydrogenase / glutarate-semialdehyde dehydrogenase: gabD (LMOSLCC7179_0893). Alternatively: Succinate semialdehyde + NADP+ + H2O <=> Succinate + NADPH + H+ (R00714, EC 1.2.1.16, 1.2.1.79). Catalysed by succinate-semialdehyde dehydrogenase / glutarate-semialdehyde dehydrogenase: gabD.

Further reactions:
- L-Glutamate <=> Ammonia + 2-Oxoglutarate. L-Glutamate + NADP+ + H2O <=> 2-Oxoglutarate + Ammonia + NADPH + H+ (R00248, EC 1.4.1.13, 1.4.1.4). Catalysed by glutamate dehydrogenase (NADP+): gdhA (LMOSLCC7179_0536); glutamate synthase (NADPH) large chain: gltB (LMOSLCC7179_1706); glutamate synthase (NADPH) small chain: gltD (LMOSLCC7179_1705).
- L-Glutamine + 2-Oxoglutarate => L-Glutamate. 2 L-Glutamate + NADP+ <=> L-Glutamine + 2-Oxoglutarate + NADPH + H+ (R00114, EC 1.4.1.13). Catalysed by glutamate synthase (NADPH) large chain: gltB; glutamate synthase (NADPH) small chain: gltD.
- L-Glutamate => L-Glutamine. ATP + L-Glutamate + Ammonia <=> ADP + Orthophosphate + L-Glutamine (R00253, EC 6.3.1.2). Catalysed by glutamine synthetase: glnA (LMOSLCC7179_1269).
- L-Glutamine => Ammonia + L-Glutamate. L-Glutamine + H2O <=> L-Glutamate + Ammonia (R00256, EC 3.5.1.2, 6.3.5.5). Catalysed by carbamoyl-phosphate synthase large subunit: carB (LMOSLCC7179_1808); carbamoyl-phosphate synthase small subunit: carA (LMOSLCC7179_1809); phosphoribosylformylglycinamidine synthase subunit PurQ / glutaminase: purQ (LMOSLCC7179_1742).
- L-Glutamine => Carbamoyl phosphate. 2 ATP + L-Glutamine + HCO3- + H2O <=> 2 ADP + Orthophosphate + L-Glutamate + Carbamoyl phosphate (R00575, EC 6.3.5.5). Catalysed by carbamoyl-phosphate synthase large subunit: carB; carbamoyl-phosphate synthase small subunit: carA.
- 2-Oxoglutaramate => 2-Oxoglutarate. 2-Oxoglutaramate + H2O <=> 2-Oxoglutarate + Ammonia (R00269, EC 3.5.1.3). Catalysed by omega-amidase: LMOSLCC7179_0274.
- L-Glutamine => D-Glucosamine 6-phosphate. L-Glutamine + D-Fructose 6-phosphate <=> L-Glutamate + D-Glucosamine 6-phosphate (R00768, EC 2.6.1.16). Catalysed by glutamine---fructose-6-phosphate transaminase (isomerizing): glmS (LMOSLCC7179_0706).
- L-Glutamine => 5-Phosphoribosylamine. 5-Phosphoribosylamine + Diphosphate + L-Glutamate <=> L-Glutamine + 5-Phospho-alpha-D-ribose 1-diphosphate + H2O (R01072, EC 2.4.2.14). Catalysed by amidophosphoribosyltransferase: purF (LMOSLCC7179_1740).
- Pyruvate => L-Alanine. L-Alanine + NAD+ + H2O <=> Pyruvate + Ammonia + NADH + H+ (R00396, EC 1.4.1.1). Catalysed by alanine dehydrogenase: ald (LMOSLCC7179_1553).
- 2-Oxosuccinamate => Oxaloacetate. 2-Oxosuccinamate + H2O <=> Oxaloacetate + Ammonia (R00348, EC 3.5.1.3). Catalysed by omega-amidase: LMOSLCC7179_0274.
- L-Aspartate <=> Oxaloacetate. L-Aspartate + 2-Oxoglutarate <=> Oxaloacetate + L-Glutamate (R00355, EC 2.6.1.1). Catalysed by aspartate aminotransferase: aspB-1 (LMOSLCC7179_1869).
- L-Aspartate => Oxaloacetate. L-Aspartate + H2O + Oxygen <=> Oxaloacetate + Ammonia + Hydrogen peroxide (R00357, EC 1.4.3.16). Catalysed by L-aspartate oxidase: nadB (LMOSLCC7179_1995).
- L-Asparagine => L-Aspartate. L-Asparagine + H2O <=> L-Aspartate + Ammonia (R00485, EC 3.5.1.1). Catalysed by L-asparaginase: ansA (LMOSLCC7179_1913).
- L-Aspartate <=> L-Asparagine. ATP + L-Aspartate + L-Glutamine + H2O <=> AMP + Diphosphate + L-Asparagine + L-Glutamate (R00578, EC 6.3.5.4). Catalysed by asparagine synthase (glutamine-hydrolysing): asnB (LMOSLCC7179_1636).
- L-Aspartate => N6-(1,2-Dicarboxyethyl)-AMP. GTP + IMP + L-Aspartate <=> GDP + Orthophosphate + N6-(1,2-Dicarboxyethyl)-AMP (R01135, EC 6.3.4.4). Catalysed by adenylosuccinate synthase: purA (LMOSLCC7179_0061).
- N6-(1,2-Dicarboxyethyl)-AMP => Fumarate. N6-(1,2-Dicarboxyethyl)-AMP <=> Fumarate + AMP (R01083, EC 4.3.2.2). Catalysed by adenylosuccinate lyase: purB (LMOSLCC7179_1745).
- L-Aspartate => N-Carbamoyl-L-aspartate. Carbamoyl phosphate + L-Aspartate <=> Orthophosphate + N-Carbamoyl-L-aspartate (R01397, EC 2.1.3.2). Catalysed by aspartate carbamoyltransferase catalytic subunit: pyrB (LMOSLCC7179_1811).
- L-Aspartate => N-(L-Arginino)succinate. ATP + L-Citrulline + L-Aspartate <=> AMP + Diphosphate + N-(L-Arginino)succinate (R01954, EC 6.3.4.5). Catalysed by argininosuccinate synthase: argG (LMOSLCC7179_2063).
- N-(L-Arginino)succinate => Fumarate. N-(L-Arginino)succinate <=> Fumarate + L-Arginine (R01086, EC 4.3.2.1). Catalysed by argininosuccinate lyase: argH (LMOSLCC7179_2064).
